One subsystem of SRR9274663.asm1 (Gibbons-Lab/2021_microbiome_course_data), a genome-scale metabolic model of an organism or community that the file does not name: 4 reactions and 3 genes.
The model file names no subsystems; reactions are grouped by the subsystem or pathway that their identifiers have in BiGG, VMH, KEGG or MetaCyc, so a group may be only a fragment of its pathway.

1. Geranylgeranyltranstransferase, EC 2.5.1.81
   Geranylgeranyl diphosphate + Isopentenyl diphosphate => All trans Pentaprenyl diphosphate + Diphosphate  (cytosol)
   Genes: k141_141_48 or k141_33_254

2. Trans pentaprenyltranstransferase, EC 2.5.1.-
   Isopentenyl diphosphate + All trans Pentaprenyl diphosphate => All trans Hexaprenyl diphosphate + Diphosphate  (cytosol)
   Genes: k141_141_48

3. MECDPDH4E
   2-C-methyl-D-erythritol 2,4-cyclodiphosphate + Reduced ferredoxin + H+ <=> Oxidized ferredoxin + 1-hydroxy-2-methyl-2-(E)-butenyl 4-diphosphate + H2O  (cytosol)
   Genes: k141_61_129

4. 2C-methyl-D-erythritol 2,4 cyclodiphosphate dehydratase
   2-C-methyl-D-erythritol 2,4-cyclodiphosphate + NADPH => 1-hydroxy-2-methyl-2-(E)-butenyl 4-diphosphate + H2O + NADP+  (cytosol)
   Genes: k141_61_129

Subsystem: Terpenoid backbone biosynthesis